S36_minglc_871_04-11-2021 (andreas-wagner-uzh/community-assembly-2022): Glycine, serine and threonine metabolism
Organism: an organism or community that the file does not name
8 reactions.
The model file names no subsystems; reactions are grouped by the subsystem or pathway that their identifiers have in BiGG, VMH, KEGG or MetaCyc, so a group may be only a fragment of its pathway.

1. rxn12191 (R08558)
   NADP + chol -> NADPH + H+ + betald  (cytosol)

2. betaine aldehyde:oxygen oxidoreductase (R08211)
   H2O + O2 + betald <-> H2O2 + H+ + glyb  (cytosol)

3. Trimethylaminoacetate:L-homosysteine S-methyltransferase (R02821)
   Homocysteine + glyb -> L-Methionine + Dimethylglycine  (cytosol)

4. L-Serine hydro-lyase (adding homocysteine) (R00891)
   L-Serine + H2S -> H2O + L-Cysteine  (cytosol)

5. L-serine ammonia-lyase (R00220)
   L-Serine <-> NH3 + Pyruvate  (cytosol)

6. Succinyl-CoA:glycine C-succinyl-transferase(decarboxylating) (R00830)
   Glycine + Succinyl-CoA -> CoA + CO2 + 5aop  (cytosol)

7. Aminoacetic acid:oxygen oxidoreductase (deaminating) (R00366)
   H2O + O2 + Glycine -> NH3 + H2O2 + glx  (cytosol)

8. Choline:oxygen 1-oxidoreductase (R01022)
   O2 + chol -> H2O2 + betald  (cytosol)